Pyrimidine synthesis in Enterococcus faecium UAA1023
Subsystem of AGORA2 Enterococcus faecium UAA1023, a genome-scale metabolic model of Enterococcus faecium UAA1023, version 2.01. It holds 22 reactions and 16 genes.

1. Carbamoyl-Phosphate Synthase (Glutamine-Hydrolysing) (CBPS), EC 6.3.5.5
   2 ATP + L-glutamine + Water + Bicarbonate -> 2 ADP + Carbamoyl phosphate + L-glutamate + 2 proton + hydrogenphosphate  (cytosol)
   Genes: 1158549.3.2326_1.peg or 1158549.3.2327_4.peg
   Rhea 18636; KEGG R00575; MetaNetX MNXR96485

2. aspartate carbamoyltransferase (ASPCT), EC 2.1.3.2
   L-aspartate + Carbamoyl phosphate -> N-Carbamoyl-L-aspartate + proton + hydrogenphosphate  (cytosol)
   Genes: 1158549.3.2329_5.peg
   Rhea 20016; KEGG R01397; MetaNetX MNXR96080

3. Dihydroorotase (DHORTS), EC 3.5.2.3
   (S)-dihydroorotate + Water <-> N-Carbamoyl-L-aspartate + proton  (cytosol)
   Genes: 1158549.3.2328_6.peg
   Rhea 24299; KEGG R01993; MetaNetX MNXR97428

4. CTP Synthase (Glutamine) (CTPS2), EC 6.3.4.2
   ATP + L-glutamine + Water + UTP -> ADP + CTP + L-glutamate + 2 proton + hydrogenphosphate  (cytosol)
   Genes: 1158549.3.1117_19.peg
   Rhea 26429; KEGG R00573; MetaNetX MNXR96945

5. Fumarate dependent DHORD (DHORDfum), EC 1.3.98.1
   (S)-dihydroorotate + Fumarate -> Orotate + Succinate  (cytosol)
   Genes: 1158549.3.2253_9.peg

6. Orotidine-5-phosphate pyrophosphate phosphoribosyltransferase (OROTPT), EC 2.4.2.10
   Orotate + 5-Phospho-alpha-D-ribose 1-diphosphate -> Orotidine 5-phosphate + Diphosphate  (cytosol)
   Genes: 1158549.3.2322_13.peg
   MetaNetX MNXR69599

7. Orotidine-5-Phosphate Decarboxylase (OMPDC), EC 4.1.1.23
   proton + Orotidine 5-phosphate -> Carbon dioxide + UMP  (cytosol)
   Genes: 1158549.3.2323_14.peg
   Rhea 11599; KEGG R00965; MetaNetX MNXR102190

8. Uridine Kinase (ATP:Uridine) (URIK1), EC 2.7.1.213, 2.7.1.48
   ATP + Uridine -> ADP + proton + UMP  (cytosol)
   Genes: U9U_RS04745
   KEGG R00964; MetaNetX MNXR105162

9. cytidine kinase (dCTP:Cytidine) (URIK10), EC 2.7.1.48
   Cytidine + dCTP -> CMP + dCDP + proton  (cytosol)
   Genes: U9U_RS04745
   MetaNetX MNXR73903

10. cytidine kinase (dUTP:Cytidine) (URIK11), EC 2.7.1.48
   Cytidine + dUTP -> CMP + dUDP + proton  (cytosol)
   Genes: U9U_RS04745
   MetaNetX MNXR73904

11. cytidine kinase (dATP:Cytidine) (URIK12), EC 2.7.1.48
   Cytidine + dATP -> CMP + dADP + proton  (cytosol)
   Genes: U9U_RS04745
   MetaNetX MNXR59265

12. cytidine kinase (dGTP:Cytidine) (URIK13), EC 2.7.1.48
   Cytidine + dGTP -> CMP + dGDP + proton  (cytosol)
   Genes: U9U_RS04745
   MetaNetX MNXR73843

13. cytidine kinase (dTTP:Cytidine) (URIK14), EC 2.7.1.48
   Cytidine + dTTP -> CMP + dTDP + proton  (cytosol)
   Genes: U9U_RS04745
   MetaNetX MNXR73844

14. uridine kinase (GTP:Uridine) (URIK2), EC 2.7.1.48
   GTP + Uridine -> GDP + proton + UMP  (cytosol)
   Genes: U9U_RS04745
   KEGG R00968; MetaNetX MNXR105163

15. uridine kinase (ITP:Uridine) (URIK3), EC 2.7.1.48
   ITP(3-) + Uridine -> proton + IDP(3-) + UMP  (cytosol)
   Genes: U9U_RS04745
   KEGG R00970; MetaNetX MNXR105164

16. uridine kinase (UTP:Uridine) (URIK4), EC 2.7.1.48
   Uridine + UTP -> proton + UDP + UMP  (cytosol)
   Genes: U9U_RS04745
   MetaNetX MNXR73712

17. uridine kinase (dCTP:Uridine) (URIK5), EC 2.7.1.48
   dCTP + Uridine -> dCDP + proton + UMP  (cytosol)
   Genes: U9U_RS04745
   MetaNetX MNXR73895

18. uridine kinase (dUTP:Uridine) (URIK6), EC 2.7.1.48
   dUTP + Uridine -> dUDP + proton + UMP  (cytosol)
   Genes: U9U_RS04745
   MetaNetX MNXR73896

19. uridine kinase (dATP:Uridine) (URIK7), EC 2.7.1.48
   dATP + Uridine -> dADP + proton + UMP  (cytosol)
   Genes: U9U_RS04745
   MetaNetX MNXR59266

20. uridine kinase (dGTP:Uridine) (URIK8), EC 2.7.1.48
   dGTP + Uridine -> dGDP + proton + UMP  (cytosol)
   Genes: U9U_RS04745
   MetaNetX MNXR73814

21. uridine kinase (dTTP:Uridine) (URIK9), EC 2.7.1.48
   dTTP + Uridine -> dTDP + proton + UMP  (cytosol)
   Genes: U9U_RS04745
   MetaNetX MNXR73845

22. yUMP synthetase (YUMPS), EC 4.2.1.70
   alpha-D-Ribose 5-phosphate + uracil <-> Water + Pseudouridine 5-phosphate  (cytosol)
   Genes: (U9U_RS14935 and (U9U_RS04355 or U9U_RS09575)) or unknown genes and U9U_RS16415 and U9U_RS17640 and unknown gene and (U9U_RS04735 or U9U_RS07515))
   MetaNetX MNXR70083